Lysine degradation - Rhodococcus sp. p52
KEGG pathway rhq00310
Organism: Rhodococcus sp. p52 (Prokaryotes > Bacteria > Actinomycetota > Rhodococcus)
Genes are placed on KEGG's reference pathway by orthology. The organism may not use every step.
Only part of this genome's gene assignments is listed here.
Class: Metabolism > Amino acid metabolism

[Reactions]
* 5-Oxopentanoate <=> Glutarate. 5-Oxopentanoate + NAD+ + H2O <=> Glutarate + NADH + H+ (R02401, EC 1.2.1.20). Catalysed by succinate-semialdehyde dehydrogenase / glutarate-semialdehyde dehydrogenase: IM25_04330, IM25_06970, IM25_10920, IM25_17085.
* Glutaryl-CoA => Crotonoyl-CoA. Glutaryl-CoA + Electron-transferring flavoprotein <=> Crotonoyl-CoA + Reduced electron-transferring flavoprotein + CO2 (R02488, EC 1.3.8.6). Catalysed by glutaryl-CoA dehydrogenase: IM25_04660.
* Crotonoyl-CoA => (S)-3-Hydroxybutanoyl-CoA. (S)-3-Hydroxybutanoyl-CoA <=> Crotonoyl-CoA + H2O (R03026, EC 4.2.1.17). Catalysed by enoyl-CoA hydratase: IM25_13775, IM25_20955; 3-hydroxyacyl-CoA dehydrogenase / enoyl-CoA hydratase / 3-hydroxybutyryl-CoA epimerase: IM25_08045.
* (S)-3-Hydroxybutanoyl-CoA <=> Acetoacetyl-CoA. (S)-3-Hydroxybutanoyl-CoA + NAD+ <=> Acetoacetyl-CoA + NADH + H+ (R01975, EC 1.1.1.35). Catalysed by 3-hydroxyacyl-CoA dehydrogenase: IM25_21175; 3-hydroxyacyl-CoA dehydrogenase / enoyl-CoA hydratase / 3-hydroxybutyryl-CoA epimerase: IM25_08045.
* Acetoacetyl-CoA => Acetyl-CoA. 2 Acetyl-CoA <=> CoA + Acetoacetyl-CoA (R00238, EC 2.3.1.16, 2.3.1.9). Catalysed by acetyl-CoA C-acetyltransferase: IM25_03185, IM25_04755, IM25_05480, IM25_08040, IM25_09000, IM25_09110, IM25_09155, IM25_11280, IM25_13550, IM25_14035, IM25_14575.
* Enzyme N6-(dihydrolipoyl)lysine => Enzyme N6-(lipoyl)lysine. Enzyme N6-(dihydrolipoyl)lysine + NAD+ <=> Enzyme N6-(lipoyl)lysine + NADH + H+ (R07618, EC 1.8.1.4). Catalysed by dihydrolipoyl dehydrogenase: IM25_01670.
* 4-Trimethylammoniobutanal => 4-Trimethylammoniobutanoate. 4-Trimethylammoniobutanal + NAD+ + H2O <=> 4-Trimethylammoniobutanoate + NADH + H+ (R03283, EC 1.2.1.3). Catalysed by aldehyde dehydrogenase (NAD+): IM25_03275, IM25_09925, IM25_13530.
